One subsystem of v4.1.2 (Halion1/dFBA-Y.lipo), a genome-scale metabolic model of Yarrowia lipolytica: 22 reactions and 15 genes.

1. acetylglutamate kinase, EC 1.2.1.38, 2.7.2.8
   ATP + N-acetyl-L-glutamate -> ADP + N-acetyl-L-gamma-glutamyl phosphate  (mitochondrion)
   Genes: YALI0B17666g
   Note: Reaction included due to orthology and bidirectional BLAST with S. cerevisiae gene, added by getModelFromHomology

2. N-acetyl-g-glutamyl-phosphate reductase, EC 1.2.1.38, 2.7.2.8
   H+ + N-acetyl-L-gamma-glutamyl phosphate + NADPH -> 2-acetamido-5-oxopentanoate + NADP(+) + phosphate  (mitochondrion)
   Genes: YALI0B17666g
   Note: Reaction included due to orthology and bidirectional BLAST with S. cerevisiae gene, added by getModelFromHomology

3. acteylornithine transaminase, EC 2.6.1.11
   2-acetamido-5-oxopentanoate + L-glutamate -> 2-oxoglutarate + N(2)-acetyl-L-ornithine  (mitochondrion)
   Genes: YALI0D22847g
   Note: Reaction included due to orthology and bidirectional BLAST with S. cerevisiae gene, added by getModelFromHomology

4. L-alanine transaminase, EC 2.6.1.2
   2-oxoglutarate + L-alanine <-> L-glutamate + pyruvate  (mitochondrion)
   Genes: YALI0D06325g
   Note: Reaction included due to orthology and bidirectional BLAST with S. cerevisiae gene, added by getModelFromHomology

5. aspartate transaminase, EC 2.6.1.1
   L-glutamate + oxaloacetate -> 2-oxoglutarate + L-aspartate  (mitochondrion)
   Genes: YALI0B02178g or YALI0F29337g
   Evidence: PMID 1482685
   Note: Reaction included due to orthology with S. cerevisiae gene

6. L-erythro-4-hydroxyglutamate:2-oxoglutarate aminotransferase, EC 2.6.1.1
   2-oxoglutarate + erythro-4-hydroxy-L-glutamic acid -> L-glutamate + 4-hydroxy-2-oxoglutarate  (mitochondrion)
   Genes: YALI0B02178g or YALI0F29337g
   Note: Reaction included due to orthology with S. cerevisiae gene

7. N-acteylglutamate synthase, EC 2.3.1.1, 2.3.1.35
   acetyl-CoA + L-glutamate -> CoA + H+ + N-acetyl-L-glutamate  (mitochondrion)
   Genes: YALI0E13057g
   Note: Reaction included due to bidirectional BLAST with S. cerevisiae gene, added by getModelFromHomology

8. ornithine transacetylase, EC 2.3.1.1, 2.3.1.35
   L-glutamate + N(2)-acetyl-L-ornithine -> N-acetyl-L-glutamate + ornithine  (mitochondrion)
   Genes: YALI0E13057g
   Note: Reaction included due to bidirectional BLAST with S. cerevisiae gene, added by getModelFromHomology

9. allophanate hydrolase, EC 3.5.1.54, 6.3.4.6
   3 H+ + H2O + urea-1-carboxylic acid -> 2 ammonium + 2 CO2  (cytoplasm)
   Genes: YALI0B14619g or YALI0E07271g or YALI0E35156g

10. arginase, EC 3.5.3.1
   H2O + L-arginine -> ornithine + urea  (cytoplasm)
   Genes: YALI0E07535g
   Note: Reaction included due to orthology and bidirectional BLAST with S. cerevisiae gene, added by getModelFromHomology

11. ornithine carbamoyltransferase, EC 2.1.3.3
   carbamoyl phosphate + ornithine -> H+ + L-citrulline + phosphate  (cytoplasm)
   Genes: YALI0D14894g
   Note: Reaction included due to orthology and bidirectional BLAST with S. cerevisiae gene, added by getModelFromHomology

12. argininosuccinate synthase, EC 6.3.4.5
   ATP + L-aspartate + L-citrulline <-> (N(omega)-L-arginino)succinic acid + AMP + diphosphate + H+  (cytoplasm)
   Evidence: PMID 35347
   Note: Identified by MENECO to produce biomass components

13. argininosuccinate lyase, EC 4.3.2.1
   (N(omega)-L-arginino)succinic acid <-> fumarate + L-arginine  (cytoplasm)
   Genes: YALI0D26367g
   Note: Reaction included due to orthology and bidirectional BLAST with S. cerevisiae gene, added by getModelFromHomology

14. urea carboxylase, EC 3.5.1.54, 6.3.4.6
   ATP + bicarbonate + urea -> ADP + H+ + phosphate + urea-1-carboxylic acid  (cytoplasm)
   Genes: YALI0B14619g or YALI0E07271g or YALI0E35156g

15. aspartate transaminase, EC 2.6.1.1
   2-oxoglutarate + L-aspartate <-> L-glutamate + oxaloacetate  (cytoplasm)
   Genes: YALI0B02178g or YALI0F29337g
   Evidence: PMID 1859361
   Note: Reaction included due to bidirectional BLAST with S. cerevisiae gene, added by getModelFromHomology

16. glutamate dehydrogenase (NAD), EC 1.4.1.2
   H2O + L-glutamate + NAD -> 2-oxoglutarate + ammonium + H+ + NADH  (cytoplasm)
   Genes: YALI0E09603g
   Evidence: PMID 14554197
   Note: Reaction included due to orthology and bidirectional BLAST with S. cerevisiae gene, added by getModelFromHomology

17. glutamate dehydrogenase (NADP), EC 1.4.1.4
   2-oxoglutarate + ammonium + H+ + NADPH -> H2O + L-glutamate + NADP(+)  (cytoplasm)
   Genes: YALI0F17820g
   Note: Reaction included due to orthology and bidirectional BLAST with S. cerevisiae gene, added by getModelFromHomology

18. glutamine synthetase, EC 6.3.1.2
   ammonium + ATP + L-glutamate -> ADP + H+ + L-glutamine + phosphate  (cytoplasm)
   Genes: YALI0F00506g
   Evidence: PMID 9611819
   Note: Reaction included due to bidirectional BLAST with S. cerevisiae gene, added by getModelFromHomology

19. L-erythro-4-hydroxyglutamate:2-oxoglutarate aminotransferase, EC 2.6.1.1
   2-oxoglutarate + erythro-4-hydroxy-L-glutamic acid -> L-glutamate + 4-hydroxy-2-oxoglutarate  (cytoplasm)
   Genes: YALI0B02178g or YALI0F29337g
   Note: Reaction included due to bidirectional BLAST with S. cerevisiae gene, added by getModelFromHomology

20. aspartate transaminase, EC 2.6.1.1
   2-oxoglutarate + L-aspartate <-> L-glutamate + oxaloacetate  (peroxisome)
   Genes: YALI0B02178g or YALI0F29337g
   Evidence: PMID 9288922
   Note: Reaction included due to bidirectional BLAST with S. cerevisiae gene, added by getModelFromHomology

21. tyrosine transaminase, EC 2.6.1.1
   3-(4-hydroxyphenyl)pyruvate + L-glutamate -> 2-oxoglutarate + L-tyrosine  (peroxisome)
   Genes: YALI0B02178g or YALI0F29337g
   Note: Reaction included due to bidirectional BLAST with S. cerevisiae gene, added by getModelFromHomology

22. L-erythro-4-hydroxyglutamate:2-oxoglutarate aminotransferase, EC 2.6.1.1
   2-oxoglutarate + erythro-4-hydroxy-L-glutamic acid -> 4-hydroxy-2-oxoglutarate + L-glutamate  (peroxisome)
   Genes: YALI0B02178g or YALI0F29337g
   Note: Reaction included due to bidirectional BLAST with S. cerevisiae gene, added by getModelFromHomology

Genes: YALI0B17666g, YALI0D22847g, YALI0B14619g, YALI0E07271g, YALI0E35156g, YALI0E07535g, YALI0D26367g, YALI0B02178g, YALI0F29337g, YALI0E09603g, YALI0F17820g, YALI0F00506g, YALI0D06325g, YALI0E13057g, YALI0D14894g

Subsystem: Arginine biosynthesis